# 2-Oxocarboxylic acid metabolism - Brevundimonas subvibrioides
KEGG pathway bsb01210
Organism: Brevundimonas subvibrioides (Prokaryotes > Bacteria > Alphaproteobacteria > Brevundimonas)
Genes are placed on KEGG's reference pathway by orthology. The organism may not use every step.
Class: Pathway map

Valine/isoleucine biosynthesis, pyruvate => valine / 2-oxobutanoate => isoleucine (module M00019, complete in this genome)
Step 1: Pyruvate => (S)-2-Acetolactate. (S)-2-Acetolactate + CO2 <=> 2 Pyruvate (R00226, EC 2.2.1.6). Catalysed by acetolactate synthase I/II/III large subunit: Bresu_3091, Bresu_3217; acetolactate synthase I/III small subunit: Bresu_3090.
Step 2: (S)-2-Acetolactate <=> 3-Hydroxy-3-methyl-2-oxobutanoic acid (R05071, EC 1.1.1.86). Catalysed by ketol-acid reductoisomerase: Bresu_2474, Bresu_3092.
Step 3: 3-Hydroxy-3-methyl-2-oxobutanoic acid => (R)-2,3-Dihydroxy-3-methylbutanoate. (R)-2,3-Dihydroxy-3-methylbutanoate + NADP+ <=> 3-Hydroxy-3-methyl-2-oxobutanoic acid + NADPH + H+ (R04440, EC 1.1.1.86). Catalysed by ketol-acid reductoisomerase: Bresu_2474, Bresu_3092.
- Alternative to steps 2-3: (S)-2-Acetolactate => (R)-2,3-Dihydroxy-3-methylbutanoate. (R)-2,3-Dihydroxy-3-methylbutanoate + NADP+ <=> (S)-2-Acetolactate + NADPH + H+ (R04439, EC 1.1.1.86). Catalysed by ketol-acid reductoisomerase: Bresu_2474, Bresu_3092.
Step 4: (R)-2,3-Dihydroxy-3-methylbutanoate => 3-Methyl-2-oxobutanoic acid. (R)-2,3-Dihydroxy-3-methylbutanoate <=> 3-Methyl-2-oxobutanoic acid + H2O (R04441, EC 4.2.1.9). Catalysed by dihydroxy-acid dehydratase: Bresu_3093.
Step 5: 3-Methyl-2-oxobutanoic acid <=> L-Valine. L-Valine + 2-Oxoglutarate <=> 3-Methyl-2-oxobutanoic acid + L-Glutamate (R01214, EC 2.6.1.42). Catalysed by branched-chain amino acid aminotransferase: Bresu_2823.
Step 6: New starting compound: 2-Oxobutanoate => (S)-2-Aceto-2-hydroxybutanoate. Pyruvate + 2-Oxobutanoate <=> (S)-2-Aceto-2-hydroxybutanoate + CO2 (R08648, EC 2.2.1.6). Catalysed by acetolactate synthase I/II/III large subunit: Bresu_3091, Bresu_3217; acetolactate synthase I/III small subunit: Bresu_3090.
Step 7: (S)-2-Aceto-2-hydroxybutanoate <=> (R)-3-Hydroxy-3-methyl-2-oxopentanoate (R05069, EC 1.1.1.86). Catalysed by ketol-acid reductoisomerase: Bresu_2474, Bresu_3092.
Step 8: (R)-3-Hydroxy-3-methyl-2-oxopentanoate => (R)-2,3-Dihydroxy-3-methylpentanoate. (R)-2,3-Dihydroxy-3-methylpentanoate + NADP+ <=> (R)-3-Hydroxy-3-methyl-2-oxopentanoate + NADPH + H+ (R05068, EC 1.1.1.86). Catalysed by ketol-acid reductoisomerase: Bresu_2474, Bresu_3092.
Step 9: (R)-2,3-Dihydroxy-3-methylpentanoate => (S)-3-Methyl-2-oxopentanoic acid. (R)-2,3-Dihydroxy-3-methylpentanoate <=> (S)-3-Methyl-2-oxopentanoic acid + H2O (R05070, EC 4.2.1.9). Catalysed by dihydroxy-acid dehydratase: Bresu_3093.
Step 10: (S)-3-Methyl-2-oxopentanoic acid <=> L-Isoleucine. L-Isoleucine + 2-Oxoglutarate <=> (S)-3-Methyl-2-oxopentanoic acid + L-Glutamate (R02199, EC 2.6.1.42). Catalysed by branched-chain amino acid aminotransferase: Bresu_2823.

Citrate cycle, first carbon oxidation, oxaloacetate => 2-oxoglutarate (module M00010, complete in this genome)
Step 1: Oxaloacetate + Acetyl-CoA => Citrate. Citrate + CoA <=> Acetyl-CoA + H2O + Oxaloacetate (R00351, EC 2.3.3.1). Catalysed by citrate synthase: Bresu_2147, Bresu_3141.
Step 2: Citrate => Isocitrate. Citrate <=> cis-Aconitate + H2O (R01325, EC 4.2.1.3). Catalysed by aconitate hydratase: Bresu_0661. Then: Isocitrate <=> cis-Aconitate + H2O (R01900, EC 4.2.1.3). Catalysed by aconitate hydratase: Bresu_0661. Alternatively: Citrate <=> Isocitrate (R01324, EC 4.2.1.3). Catalysed by aconitate hydratase: Bresu_0661.
Step 3: Isocitrate => 2-Oxoglutarate. Isocitrate + NADP+ <=> Oxalosuccinate + NADPH + H+ (R01899, EC 1.1.1.42). Catalysed by isocitrate dehydrogenase: Bresu_1170. Then: Oxalosuccinate <=> 2-Oxoglutarate + CO2 (R00268, EC 1.1.1.42). Catalysed by isocitrate dehydrogenase: Bresu_1170. Alternatively: Isocitrate + NADP+ <=> 2-Oxoglutarate + CO2 + NADPH + H+ (R00267, EC 1.1.1.42). Catalysed by isocitrate dehydrogenase: Bresu_1170.

Ornithine biosynthesis, glutamate => ornithine (module M00028, complete in this genome)
Step 1: L-Glutamate => N-Acetyl-L-glutamate. Acetyl-CoA + L-Glutamate <=> CoA + N-Acetyl-L-glutamate (R00259, EC 2.3.1.1). Catalysed by glutamate N-acetyltransferase / amino-acid N-acetyltransferase: Bresu_0022.
Step 2: N-Acetyl-L-glutamate => N-Acetyl-L-glutamate 5-phosphate. ATP + N-Acetyl-L-glutamate <=> ADP + N-Acetyl-L-glutamate 5-phosphate (R02649, EC 2.7.2.8). Catalysed by acetylglutamate kinase: Bresu_3293.
Step 3: N-Acetyl-L-glutamate 5-phosphate => N-Acetyl-L-glutamate 5-semialdehyde. N-Acetyl-L-glutamate 5-semialdehyde + Orthophosphate + NADP+ <=> N-Acetyl-L-glutamate 5-phosphate + NADPH + H+ (R03443, EC 1.2.1.38). Catalysed by N-acetyl-gamma-glutamyl-phosphate reductase: Bresu_1906.
Step 4: N-Acetyl-L-glutamate 5-semialdehyde => N-Acetylornithine. N-Acetylornithine + 2-Oxoglutarate <=> N-Acetyl-L-glutamate 5-semialdehyde + L-Glutamate (R02283, EC 2.6.1.11). Catalysed by acetylornithine/N-succinyldiaminopimelate aminotransferase: Bresu_3325.
Step 5: N-Acetylornithine => L-Ornithine. N-Acetylornithine + L-Glutamate <=> L-Ornithine + N-Acetyl-L-glutamate (R02282, EC 2.3.1.35). Catalysed by glutamate N-acetyltransferase / amino-acid N-acetyltransferase: Bresu_0022.

Leucine biosynthesis, 2-oxoisovalerate => 2-oxoisocaproate (module M00432, complete in this genome)
Step 1: 3-Methyl-2-oxobutanoic acid + Acetyl-CoA => alpha-Isopropylmalate. alpha-Isopropylmalate + CoA <=> Acetyl-CoA + 3-Methyl-2-oxobutanoic acid + H2O (R01213, EC 2.3.3.13). Catalysed by 2-isopropylmalate synthase: Bresu_3089.
Step 2: alpha-Isopropylmalate => (2R,3S)-3-Isopropylmalate. alpha-Isopropylmalate <=> 2-Isopropylmaleate + H2O (R03968, EC 4.2.1.33). Catalysed by 3-isopropylmalate/(R)-2-methylmalate dehydratase large subunit: Bresu_3088; 3-isopropylmalate/(R)-2-methylmalate dehydratase small subunit: Bresu_3087. Then: (2R,3S)-3-Isopropylmalate <=> 2-Isopropylmaleate + H2O (R04001, EC 4.2.1.33). Catalysed by 3-isopropylmalate/(R)-2-methylmalate dehydratase large subunit: Bresu_3088; 3-isopropylmalate/(R)-2-methylmalate dehydratase small subunit: Bresu_3087.
Step 3: (2R,3S)-3-Isopropylmalate => 4-Methyl-2-oxopentanoate. (2R,3S)-3-Isopropylmalate + NAD+ <=> (2S)-2-Isopropyl-3-oxosuccinate + NADH + H+ (R04426, EC 1.1.1.85). Catalysed by 3-isopropylmalate dehydrogenase: Bresu_3086. Then: 4-Methyl-2-oxopentanoate + CO2 <=> (2S)-2-Isopropyl-3-oxosuccinate (R01652). Non-enzymatic.

Isoleucine biosynthesis, pyruvate => 2-oxobutanoate (module M00535, partly present)
Step 1: Pyruvate => (R)-2-Methylmalate. Reaction R07399. No gene is listed for this step.
Step 2: (R)-2-Methylmalate => 2-Methylmaleate. (R)-2-Methylmalate <=> 2-Methylmaleate + H2O (R03896, EC 4.2.1.35). Catalysed by 3-isopropylmalate/(R)-2-methylmalate dehydratase large subunit: Bresu_3088; 3-isopropylmalate/(R)-2-methylmalate dehydratase small subunit: Bresu_3087.
Step 3: 2-Methylmaleate => D-erythro-3-Methylmalate. 2-Methylmaleate + H2O <=> D-erythro-3-Methylmalate (R03898, EC 4.2.1.35). Catalysed by 3-isopropylmalate/(R)-2-methylmalate dehydratase large subunit: Bresu_3088; 3-isopropylmalate/(R)-2-methylmalate dehydratase small subunit: Bresu_3087.
Step 4: D-erythro-3-Methylmalate => 2-Oxobutanoate. 2-Oxobutanoate + CO2 + NADH + H+ <=> D-erythro-3-Methylmalate + NAD+ (R00994, EC 1.1.1.85). Catalysed by 3-isopropylmalate dehydrogenase: Bresu_3086.

Further reactions
- L-Aspartate => 4-Phospho-L-aspartate. ATP + L-Aspartate <=> ADP + 4-Phospho-L-aspartate (R00480, EC 2.7.2.4). Catalysed by aspartate kinase: Bresu_0312.
- 4-Phospho-L-aspartate => L-Aspartate 4-semialdehyde. L-Aspartate 4-semialdehyde + Orthophosphate + NADP+ <=> 4-Phospho-L-aspartate + NADPH + H+ (R02291, EC 1.2.1.11). Catalysed by aspartate-semialdehyde dehydrogenase: Bresu_0445.
- Links 2-Oxoglutarate + L-Phenylalanine and L-Glutamate + Phenylpyruvate. L-Phenylalanine + 2-Oxoglutarate <=> Phenylpyruvate + L-Glutamate (R00694, EC 2.6.1.1). Catalysed by aspartate aminotransferase: Bresu_2302.
- Links 2-Oxoglutarate + L-Tyrosine and L-Glutamate + 3-(4-Hydroxyphenyl)pyruvate. L-Tyrosine + 2-Oxoglutarate <=> 3-(4-Hydroxyphenyl)pyruvate + L-Glutamate (R00734, EC 2.6.1.1). Catalysed by aspartate aminotransferase: Bresu_2302.
- 2-Oxoglutarate => Succinyl-CoA. 2-Oxoglutarate + CoA + NAD+ <=> Succinyl-CoA + CO2 + NADH + H+ (R08549, EC 1.2.1.105). Catalysed by 2-oxoglutarate dehydrogenase E1 component: Bresu_0468; dihydrolipoyl dehydrogenase: Bresu_0552, Bresu_1988, Bresu_3327; 2-oxoglutarate dehydrogenase E2 component (dihydrolipoamide succinyltransferase): Bresu_0467.
- 2-Oxoadipate => Glutaryl-CoA. 2-Oxoadipate + CoA + NAD+ <=> Glutaryl-CoA + CO2 + NADH + H+ (R01933, EC 1.2.1.-). Catalysed by dihydrolipoyl dehydrogenase: Bresu_0552, Bresu_1988, Bresu_3327; 2-oxoglutarate dehydrogenase E2 component (dihydrolipoamide succinyltransferase): Bresu_0467.
- Pyruvate => Acetyl-CoA. Pyruvate + CoA + NAD+ <=> Acetyl-CoA + CO2 + NADH + H+ (R00209, EC 1.2.1.104). Catalysed by pyruvate dehydrogenase E1 component subunit alpha: Bresu_1983; pyruvate dehydrogenase E1 component subunit beta: Bresu_1984; dihydrolipoyl dehydrogenase: Bresu_0552, Bresu_1988, Bresu_3327; pyruvate dehydrogenase E2 component (dihydrolipoyllysine-residue acetyltransferase): Bresu_1985.
- 3-Methyl-2-oxobutanoic acid => 2-Methylpropanoyl-CoA. 3-Methyl-2-oxobutanoic acid + CoA + NAD+ <=> 2-Methylpropanoyl-CoA + CO2 + NADH + H+ (R01210, EC 1.2.1.25). Catalysed by 2-oxoisovalerate dehydrogenase E1 component subunit alpha: Bresu_3332; 2-oxoisovalerate dehydrogenase E1 component subunit beta: Bresu_3330; dihydrolipoyl dehydrogenase: Bresu_0552, Bresu_1988, Bresu_3327; 2-oxoisovalerate dehydrogenase E2 component (dihydrolipoyl transacylase): Bresu_3329.
- 2-Oxobutanoate <=> (S)-2-Aminobutanoate. (S)-2-Aminobutanoate + 2-Oxoglutarate <=> 2-Oxobutanoate + L-Glutamate (R10991, EC 2.6.1.42). Catalysed by branched-chain amino acid aminotransferase: Bresu_2823.
- (S)-3-Methyl-2-oxopentanoic acid => (S)-2-Methylbutanoyl-CoA. (S)-3-Methyl-2-oxopentanoic acid + CoA + NAD+ <=> (S)-2-Methylbutanoyl-CoA + CO2 + NADH + H+ (R03171, EC 1.2.1.25). Catalysed by 2-oxoisovalerate dehydrogenase E1 component subunit alpha: Bresu_3332; 2-oxoisovalerate dehydrogenase E1 component subunit beta: Bresu_3330; dihydrolipoyl dehydrogenase: Bresu_0552, Bresu_1988, Bresu_3327; 2-oxoisovalerate dehydrogenase E2 component (dihydrolipoyl transacylase): Bresu_3329.
- Oxaloacetate <=> L-Aspartate. L-Aspartate + 2-Oxoglutarate <=> Oxaloacetate + L-Glutamate (R00355, EC 2.6.1.1). Catalysed by aspartate aminotransferase: Bresu_2302.
- alpha-Isopropylmalate => (2R,3S)-3-Isopropylmalate. (2R,3S)-3-Isopropylmalate <=> alpha-Isopropylmalate (R10170, EC 4.2.1.33). Catalysed by 3-isopropylmalate/(R)-2-methylmalate dehydratase large subunit: Bresu_3088; 3-isopropylmalate/(R)-2-methylmalate dehydratase small subunit: Bresu_3087.
- (2R,3S)-3-Isopropylmalate => 4-Methyl-2-oxopentanoate. (2R,3S)-3-Isopropylmalate + NAD+ <=> 4-Methyl-2-oxopentanoate + CO2 + NADH + H+ (R10052, EC 1.1.1.85). Catalysed by 3-isopropylmalate dehydrogenase: Bresu_3086.
- 4-Methyl-2-oxopentanoate <=> L-Leucine. L-Leucine + 2-Oxoglutarate <=> 4-Methyl-2-oxopentanoate + L-Glutamate (R01090, EC 2.6.1.42). Catalysed by branched-chain amino acid aminotransferase: Bresu_2823.
- 4-Methyl-2-oxopentanoate => 3-Methylbutanoyl-CoA. 4-Methyl-2-oxopentanoate + CoA + NAD+ <=> 3-Methylbutanoyl-CoA + CO2 + NADH + H+ (R01651, EC 1.2.1.25). Catalysed by 2-oxoisovalerate dehydrogenase E1 component subunit alpha: Bresu_3332; 2-oxoisovalerate dehydrogenase E1 component subunit beta: Bresu_3330; dihydrolipoyl dehydrogenase: Bresu_0552, Bresu_1988, Bresu_3327; 2-oxoisovalerate dehydrogenase E2 component (dihydrolipoyl transacylase): Bresu_3329.
- 2-(2'-Methylthio)ethylmalic acid <=> 3-(2'-Methylthio)ethylmalic acid (R08620, EC 4.2.1.170). Catalysed by 3-isopropylmalate/(R)-2-methylmalate dehydratase large subunit: Bresu_3088.
- Links 2-Oxo-5-methylthiopentanoic acid and Homomethionine. 2-Oxo-5-methylthiopentanoic acid + L-Amino acid <=> Homomethionine + 2-Oxo acid (R08622, EC 2.6.1.-). Catalysed by branched-chain amino acid aminotransferase: Bresu_2823.
- 2-(3'-Methylthio)propylmalic acid <=> 3-(3'-Methylthio)propylmalic acid (R08624, EC 4.2.1.170). Catalysed by 3-isopropylmalate/(R)-2-methylmalate dehydratase large subunit: Bresu_3088.
- Links 2-Oxo-6-methylthiohexanoic acid and Dihomomethionine. 2-Oxo-6-methylthiohexanoic acid + L-Amino acid <=> Dihomomethionine + 2-Oxo acid (R08626, EC 2.6.1.-). Catalysed by branched-chain amino acid aminotransferase: Bresu_2823.
- 2-(4'-Methylthio)butylmalic acid <=> 3-(4'-Methylthio)butylmalic acid (R08628, EC 4.2.1.170). Catalysed by 3-isopropylmalate/(R)-2-methylmalate dehydratase large subunit: Bresu_3088.
- 2-(5'-Methylthio)pentylmalic acid <=> 3-(5'-Methylthio)pentylmalic acid (R08634, EC 4.2.1.170). Catalysed by 3-isopropylmalate/(R)-2-methylmalate dehydratase large subunit: Bresu_3088.
- 2-(6'-Methylthio)hexylmalic acid <=> 3-(6'-Methylthio)hexylmalic acid (R08641, EC 4.2.1.170). Catalysed by 3-isopropylmalate/(R)-2-methylmalate dehydratase large subunit: Bresu_3088.
- 2-(7'-Methylthio)heptylmalic acid <=> 3-(7'-Methylthio)heptylmalic acid (R08645, EC 4.2.1.170). Catalysed by 3-isopropylmalate/(R)-2-methylmalate dehydratase large subunit: Bresu_3088.

Modules complete in this genome
- Valine/isoleucine biosynthesis, pyruvate => valine / 2-oxobutanoate => isoleucine (M00019)
- Ornithine biosynthesis, glutamate => ornithine (M00028)
- Citrate cycle, first carbon oxidation, oxaloacetate => 2-oxoglutarate (M00010)
- Citrate cycle, second carbon oxidation, 2-oxoglutarate => oxaloacetate (M00011)
- Leucine biosynthesis, 2-oxoisovalerate => 2-oxoisocaproate (M00432)
- Pyruvate oxidation, pyruvate => acetyl-CoA (M00307)
